output_orthofinder_from_CFT073 (PaulineGHG/aucomana): 5-aminoimidazole ribonucleotide biosynthesis I
Organism: an organism or community that the file does not name
5 reactions and 5 genes.

- glycine + 5-phospho-β-D-ribosylamine + ATP -> H+ + ADP + phosphate + N1-(5-phospho-β-D-ribosyl)glycinamide in the cytosol. Phosphoribosylamine--glycine ligase, encoded by SF4077.
- N1-(5-phospho-β-D-ribosyl)glycinamide + an N10-formyltetrahydrofolate <-> a tetrahydrofolate + N2-formyl-N1-(5-phospho-β-D-ribosyl)glycinamide + H+ in the cytosol. Phosphoribosylglycinamide formyltransferase, encoded by SF2544.
- ATP + L-glutamine + N2-formyl-N1-(5-phospho-β-D-ribosyl)glycinamide + H2O -> H+ + L-glutamate + ADP + phosphate + 2-(formamido)-N1-(5-phospho-β-D-ribosyl)acetamidine in the cytosol. Phosphoribosylformylglycinamidine synthase, encoded by SF2604.
- ATP + 2-(formamido)-N1-(5-phospho-β-D-ribosyl)acetamidine -> H+ + ADP + phosphate + 5-amino-1-(5-phospho-β-D-ribosyl)imidazole in the cytosol. Phosphoribosylformylglycinamidine cyclo-ligase, encoded by SF2543.
- 5-phospho-β-D-ribosylamine + L-glutamate + diphosphate <-> 5-phospho-α-D-ribose 1-diphosphate + L-glutamine + H2O in the cytosol. Amidophosphoribosyltransferase, encoded by SF2388.

Genes: SF2543, SF2604, SF2544, SF4077, SF2388